cdm-EX_zn2_e1-no_metals_zincContext_Model (extrevaro/e-merlin): tRNA charging
Organism: Pseudomonas putida KT2440
7 reactions and 6 genes.
The model file names no subsystems; reactions are grouped by the subsystem or pathway that their identifiers have in BiGG, VMH, KEGG or MetaCyc, so a group may be only a fragment of its pathway.

1. Arginyl-tRNA synthetase, EC 6.1.1.19
   ATP C10H12N5O13P3 + L-Arginine + TRNA(Arg) => AMP C10H12N5O7P + L-Arginyl-tRNA(Arg) + Diphosphate  (cytosol)
   Genes: PP_5089

2. Isoleucyl-tRNA synthetase, EC 6.1.1.5
   ATP C10H12N5O13P3 + L-Isoleucine + TRNA(Ile) => AMP C10H12N5O7P + L-Isoleucyl-tRNA(Ile) + Diphosphate  (cytosol)
   Genes: PP_0603

3. Seryl-tRNA synthetase, EC 6.1.1.11
   ATP C10H12N5O13P3 + TRNA(Ser) + L-Serine => AMP C10H12N5O7P + Diphosphate + L-Seryl-tRNA(Ser)  (cytosol)
   Genes: PP_4000

4. Seryl-tRNA synthetase (selenocystein), EC 6.1.1.11
   ATP C10H12N5O13P3 + TRNA(SeCys) + L-Serine => AMP C10H12N5O7P + Diphosphate + L-Seryl-tRNA(Sec)  (cytosol)
   Genes: PP_4000

5. Selenocysteine synthase, EC 2.9.1.1
   Selenophosphate + L-Seryl-tRNA(Sec) => H+ + Phosphate + L-Selenocysteinyl-tRNA(Sec)  (cytosol)
   Genes: PP_0493

6. Valyl-tRNA synthetase, EC 6.1.1.9
   ATP C10H12N5O13P3 + TRNA(Val) + L-Valine => AMP C10H12N5O7P + Diphosphate + L-Valyl-tRNA(Val)  (cytosol)
   Genes: PP_0977

7. Alanyl-tRNA synthetase, EC 6.1.1.7
   L-Alanine + ATP C10H12N5O13P3 + TRNA(Ala) => L-Alanyl-tRNA(Ala) + AMP C10H12N5O7P + Diphosphate  (cytosol)
   Genes: PP_4474